KBase model GCF_000418365.1: Fatty Acid Degradation
Organism: Corynebacterium terpenotabidum Y-11
5 reactions and 15 genes.
The model file names no subsystems; reactions are grouped by the subsystem or pathway that their identifiers have in BiGG, VMH, KEGG or MetaCyc, so a group may be only a fragment of its pathway.

- NAD + (S)-3-Hydroxybutyryl-CoA <-> NADH + H+ + Acetoacetyl-CoA in the cytosol. (S)-3-Hydroxybutanoyl-CoA:NAD+ oxidoreductase (EC 1.1.1.211, 1.1.1.35), encoded by A606_RS03190 and A606_RS01215 and A606_RS04185 and A606_RS01890.
- 2 Acetyl-CoA <-> CoA + Acetoacetyl-CoA in the cytosol. Acetyl-CoA:acetyl-CoA C-acetyltransferase (EC 2.3.1.9), encoded by (A606_RS01875 and A606_RS00490 and A606_RS05125 and A606_RS01220) or (A606_RS01875 and A606_RS00490 and A606_RS05125 and A606_RS01220).
- (S)-3-Hydroxybutyryl-CoA <-> (R)-3-Hydroxybutanoyl-CoA in the cytosol. (S)-3-Hydroxybutanoyl-CoA 3-epimerase (EC 5.1.2.3), encoded by A606_RS01215.
- (S)-3-Hydroxybutyryl-CoA <-> H2O + Crotonyl-CoA in the cytosol. (S)-3-Hydroxybutanoyl-CoA hydro-lyase (EC 4.2.1.-, 4.2.1.17, 4.2.1.55), encoded by A606_RS08065 and A606_RS02745 and A606_RS11035 and A606_RS08635 and A606_RS02915.
- Crotonyl-CoA + FADH2 -> FAD + H+ + Butyryl-CoA in the cytosol. Butanoyl-CoA:oxygen 2-oxidoreductase (EC 1.3.3.6, 1.3.8.1, 1.3.99.-), encoded by A606_RS08575 and A606_RS08615.

Genes: A606_RS03190, A606_RS01215, A606_RS04185, A606_RS01890, A606_RS01875, A606_RS00490, A606_RS05125, A606_RS01220, A606_RS08575, A606_RS08615, A606_RS08065, A606_RS02745, A606_RS11035, A606_RS08635, A606_RS02915